2702.522 (emmamglass/bacterialvaginosis_interactions): Valine, leucine and isoleucine degradation
Organism: Gardnerella vaginalis
4 reactions and 3 genes.
The model file names no subsystems; reactions are grouped by the subsystem or pathway that their identifiers have in BiGG, VMH, KEGG or MetaCyc, so a group may be only a fragment of its pathway.
The model names genes by KEGG entries, such as gvg:HMPREF0421_20722. These are probably homologs, not this organism's own genes.

- 2-Oxoglutarate + L-Valine <-> L-Glutamate + 3-Methyl-2-oxobutanoate in the cytosol. Valine Transaminase (EC 2.6.1.42, 2.6.1.6), encoded by gvg:HMPREF0421_20722.
- L-Isoleucine + 2-Oxoglutarate <-> 3MOP + L-Glutamate in the cytosol. Isoleucine Transaminase (EC 2.6.1.42), encoded by gvg:HMPREF0421_20722.
- L-Leucine + 2-Oxoglutarate <-> 4MOP + L-Glutamate in the cytosol. BRANCHED-CHAINAMINOTRANSFERLEU-RXN (EC 2.6.1.42, 2.6.1.6, 2.6.1.67), encoded by gvg:HMPREF0421_20722.
- ATP + Propionyl-CoA + H2CO3 -> D-methylmalonyl-CoA + ADP + Phosphate + H+ in the cytosol. Propionyl-Coa Carboxylase (EC 6.4.1.3), encoded by gvh:HMPREF9231_0304 or gvg:HMPREF0421_21230.